One subsystem of Serinicoccus-marinus (paromita98/RECONSTRUCTION-OF-GENOME-SCALE-METABOLIC-MODEL), a genome-scale metabolic model of Serinicoccus marinus: 80 reactions and 14 genes.

1. 2,5-dioxopentanoate:NADP+ 5-oxidoreductase, EC 1.2.1.26
   H2O + NADP + 2,5-Dioxopentanoate ⇌ 2 H+ + 2-Oxoglutarate + NADPH  (cytosol)
   Genes: NZ_CP043808_1_1073696_1075090 or NZ_CP043808_1_1169361_1170830 or NZ_CP043808_1_118565_117198 or NZ_CP043808_1_1233613_1234986 or NZ_CP043808_1_1243230_1244666

2. Ethanol:NAD+ oxidoreductase, EC 1.1.1.1
   NAD + Ethanol ⇌ H+ + NADH + Acetaldehyde  (cytosol)

3. Acetaldehyde:NAD+ oxidoreductase, EC 1.2.1.5
   H2O + NAD + Acetaldehyde → 2 H+ + NADH + Acetate  (cytosol)
   Genes: NZ_CP043808_1_1169361_1170830 or NZ_CP043808_1_118565_117186 or NZ_CP043808_1_1243230_1244666

4. 3-aminopropanal:NAD+ oxidoreductase, EC 1.2.1.5
   2 H+ + NADH + beta-Alanine ⇌ H2O + NAD + 3-Aminopropanal  (cytosol)
   Genes: NZ_CP043808_1_1169361_1170830 or NZ_CP043808_1_118565_117186 or NZ_CP043808_1_1243230_1244666

5. Glycerol:NAD+ oxidoreductase, EC 1.1.1.21, 1.1.1.139
   NAD + Glycerol ⇌ H+ + NADH + D-Glyceraldehyde  (cytosol)
   Genes: NZ_CP043808_1_1669640_1670455 or NZ_CP043808_1_2818949_2818134

6. D-Glyceraldehyde:NAD+ oxidoreductase, EC 1.2.1.3, 1.1.1.70
   H2O + NAD + D-Glyceraldehyde → 2 H+ + NADH + Glycerate  (cytosol)
   Genes: NZ_CP043808_1_1169361_1170830 or NZ_CP043808_1_118565_117198 or NZ_CP043808_1_1243230_1244666

7. Butanoate:CoA ligase (AMP-forming), EC 6.2.1.3
   ATP + CoA + Butyrate → PPi + H+ + AMP + Butyryl-CoA  (cytosol)
   Genes: NZ_CP043808_1_2898746_2900320

8. hexadecanoyl-CoA:NADP+ trans-2-oxidoreductase, EC 1.3.1.38
   H+ + NADPH + (2E)-Hexadecenoyl-CoA → NADP + Palmitoyl-CoA  (cytosol)

9. Palmitate:CoA ligase (AMP-forming), EC 6.2.1.3
   ATP + CoA + Palmitate → PPi + H+ + AMP + Palmitoyl-CoA  (cytosol)
   Genes: NZ_CP043808_1_2898746_2900320

10. 4-Aminobutyraldehyde:NAD+ oxidoreductase, EC 1.2.1.3, 1.1.1.70
   H2O + NADP + 4-Aminobutanal → 2 H+ + NADPH + GABA  (cytosol)
   Genes: NZ_CP043808_1_1169361_1170830 or NZ_CP043808_1_118565_117198 or NZ_CP043808_1_1243230_1244666

11. Retinol:NAD+ oxidoreductase, EC 1.1.1.1
   NAD + Retinol ⇌ H+ + NADH + Retinal  (cytosol)

12. Propane-1,3-diol:NAD+ 1-oxidoreductase, EC 1.1.1.1
   H+ + NADH + Propanal ⇌ NAD + Optal  (cytosol)

13. 4-aminobutanal:NAD+ 1-oxidoreductase, EC 1.2.1.3, 1.1.1.70
   H2O + NAD + 4-Aminobutanal → 2 H+ + NADH + GABA  (cytosol)
   Genes: NZ_CP043808_1_1169361_1170830 or NZ_CP043808_1_118565_117198 or NZ_CP043808_1_1243230_1244666

14. Phenylethylalcohol:NAD+ oxidoreductase, EC 1.1.1.1
   NAD + 2-phenylethanol ⇌ H+ + NADH + alpha-Tolualdehyde  (cytosol)

15. Indole-3-acetaldehyde:NAD+ oxidoreductase, EC 1.2.1.3, 1.1.1.70
   H2O + NAD + Indoleacetaldehyde ⇌ 2 H+ + NADH + Indoleacetate  (cytosol)
   Genes: NZ_CP043808_1_1169361_1170830 or NZ_CP043808_1_118565_117198 or NZ_CP043808_1_1243230_1244666

16. 2-Propyn-1-al:NAD+ oxidoreductase, EC 1.2.1.3, 1.1.1.70
   H2O + NAD + 2-Propyn-1-al ⇌ 2 H+ + NADH + Propynoate  (cytosol)
   Genes: NZ_CP043808_1_1169361_1170830 or NZ_CP043808_1_118565_117198 or NZ_CP043808_1_1243230_1244666

17. D-Glucuronolactone:NAD+ oxidoreductase, EC 1.2.1.3, 1.1.1.70
   2 H2O + NAD + Glucurone → 3 H+ + NADH + D-Glucarate  (cytosol)
   Genes: NZ_CP043808_1_1169361_1170830 or NZ_CP043808_1_118565_117198 or NZ_CP043808_1_1243230_1244666

18. 4-Trimethylammoniobutanal:NAD+ 1-oxidoreductase, EC 1.2.1.47
   H2O + NAD + 4-Trimethylammoniobutanal ⇌ 2 H+ + NADH + gamma-butyrobetaine  (cytosol)
   Genes: NZ_CP043808_1_1169352_1170788 or NZ_CP043808_1_118565_117186 or NZ_CP043808_1_1233613_1234986 or NZ_CP043808_1_1243239_1244684

19. 3,4-Dihydroxyphenylacetaldehyde:NAD+ oxidoreductase, EC 1.2.1.5
   H2O + NAD + Protocatechuatealdehyde ⇌ 2 H+ + NADH + Homoprotocatechuate  (cytosol)
   Genes: NZ_CP043808_1_1169361_1170830 or NZ_CP043808_1_118433_117195 or NZ_CP043808_1_1233808_1234938 or NZ_CP043808_1_1243218_1244645

20. trans-Oct-2-enoyl-CoA reductase, EC 1.3.1.38
   H+ + NADPH + (2E)-Octenoyl-CoA → NADP + Octanoyl-CoA  (cytosol)

21. trans-Dodec-2-enoyl-CoA reductase, EC 1.3.1.38
   H+ + NADPH + (2E)-Dodecenoyl-CoA → NADP + Lauroyl-CoA  (cytosol)

22. (S)-Methylmalonate semialdehyde:NAD+ oxidoreductase, EC 1.2.1.3, 1.1.1.70
   H2O + NAD + 3-Oxo-2-methylpropanoate ⇌ 2 H+ + NADH + Methylmalonate  (cytosol)
   Genes: NZ_CP043808_1_1169361_1170830 or NZ_CP043808_1_118565_117198 or NZ_CP043808_1_1243230_1244666

23. trans-Tetradec-2-enoyl-CoA reductase, EC 1.3.1.38
   H+ + NADPH + (2E)-Tetradecenoyl-CoA → NADP + Myristoyl-CoA  (cytosol)

24. Imidazole acetaldehyde:NAD+ oxidoreductase, EC 1.2.1.3, 1.1.1.70
   H2O + NAD + Imidazole acetaldehyde ⇌ 2 H+ + NADH + 4-Imidazoleacetate  (cytosol)
   Genes: NZ_CP043808_1_1169361_1170830 or NZ_CP043808_1_118565_117198 or NZ_CP043808_1_1243230_1244666

25. 4-Hydroxyphenylethanol:NAD+ oxidoreductase, EC 1.1.1.1
   NAD + Tyrosol ⇌ H+ + NADH + 4-Hydroxyphenylacetaldehyde  (cytosol)

26. trans-Dec-2-enoyl-CoA reductase, EC 1.3.1.38
   H+ + NADPH + (2E)-Decenoyl-CoA → NADP + Decanoyl-CoA  (cytosol)

27. rxn03282, EC 1.1.1.1
   NAD + 5beta-Cholestane-3alpha,7alpha,26-triol ⇌ H+ + NADH + 3alpha,7alpha-Dihydroxy-5beta-cholestan-26-al  (cytosol)

28. 3alpha,7alpha-Dihydroxy-5beta-cholestan-26-al:NAD+ oxidoreductase, EC 1.2.1.3, 1.1.1.70
   H2O + NAD + 3alpha,7alpha-Dihydroxy-5beta-cholestan-26-al ⇌ 2 H+ + NADH + 3alpha,7alpha-Dihydroxy-5beta-cholestanate  (cytosol)
   Genes: NZ_CP043808_1_1169361_1170830 or NZ_CP043808_1_118565_117198 or NZ_CP043808_1_1243230_1244666

29. 3,4-Dihydroxyphenylethyleneglycol:NAD+ oxidoreductase, EC 1.1.1.1
   NAD + 3,4-Dihydroxyphenylethyleneglycol ⇌ H+ + NADH + 3,4-Dihydroxymandelaldehyde  (cytosol)

30. 3,4-Dihydroxymandelaldehyde:NAD+ oxidoreductase, EC 1.2.1.5
   H2O + NAD + 3,4-Dihydroxymandelaldehyde ⇌ 2 H+ + NADH + Dihydroxymandelic acid  (cytosol)
   Genes: NZ_CP043808_1_1169361_1170830 or NZ_CP043808_1_118565_117186 or NZ_CP043808_1_1243230_1244666

31. 3-Methoxy-4-hydroxyphenylglycolaldehyde:NAD+ oxidoreductase, EC 1.2.1.5
   H2O + NAD + 3-Methoxy-4-hydroxyphenylglycolaldehyde ⇌ 2 H+ + NADH + Vanillylmandelic acid  (cytosol)
   Genes: NZ_CP043808_1_1169361_1170830 or NZ_CP043808_1_118565_117186 or NZ_CP043808_1_1243230_1244666

32. 5-Hydroxyindoleacetaldehyde:NAD+ oxidoreductase, EC 1.2.1.3, 1.1.1.70
   H2O + NAD + 5-Hydroxyindoleacetaldehyde ⇌ 2 H+ + NADH + 5-Hydroxyindoleacetate  (cytosol)
   Genes: NZ_CP043808_1_1169361_1170830 or NZ_CP043808_1_118565_117198 or NZ_CP043808_1_1243230_1244666

33. N4-Acetylaminobutanal:NAD+ oxidoreductase, EC 1.2.1.3, 1.1.1.70
   H2O + NAD + N4-Acetylaminobutanal ⇌ 2 H+ + NADH + 4-Acetamidobutanoate  (cytosol)
   Genes: NZ_CP043808_1_1169361_1170830 or NZ_CP043808_1_118565_117198 or NZ_CP043808_1_1243230_1244666

34. Chloroacetaldehyde:NAD+ oxidoreductase, EC 1.2.1.3, 1.1.1.70
   H2O + NAD + 2-Chloroethanal ⇌ 2 H+ + NADH + Chloroacetic acid  (cytosol)
   Genes: NZ_CP043808_1_1169361_1170830 or NZ_CP043808_1_118565_117198 or NZ_CP043808_1_1243230_1244666

35. 3-Methylbutanol:NAD(P) oxidoreductase, EC 1.1.1.1
   NAD + Isoamyl alcohol ⇌ H+ + NADH + 3-Methylbutanal  (cytosol)

36. Aldehyde:NAD+ oxidoreductase, EC 1.2.1.3, 1.1.1.70
   H2O + NAD + Perillaldehyde ⇌ 2 H+ + NADH + Perillic acid  (cytosol)
   Genes: NZ_CP043808_1_1169361_1170830 or NZ_CP043808_1_118565_117198 or NZ_CP043808_1_1243230_1244666

37. 1-hydroxymethylnaphthalene:NAD+ oxidoreductase, EC 1.1.1.1
   NAD + 1-Naphthalenemethanol ⇌ H+ + NADH + 1-Naphthaldehyde  (cytosol)

38. (2-naphthyl)methanol:NAD+ oxidoreductase, EC 1.1.1.1
   NAD + (2-Naphthyl)methanol ⇌ H+ + NADH + 2-Naphthaldehyde  (cytosol)

39. trans-Hex-2-enoyl-CoA reductase, EC 1.3.1.38
   H+ + NADPH + (2E)-Hexenoyl-CoA → NADP + Hexanoyl-CoA  (cytosol)

40. Trichloroethanol:NAD+ oxidoreductase, EC 1.1.1.1
   H+ + NADH + Chloral hydrate → H2O + NAD + Trichloroethanol  (cytosol)

41. FACOAL140(ISO), EC 6.2.1.3
   ATP + CoA + fa1 → PPi + AMP + fa1coa  (cytosol)
   Genes: NZ_CP043808_1_2898746_2900320

42. FACOAL150(anteiso), EC 6.2.1.3
   ATP + CoA + fa4 → PPi + AMP + fa4coa  (cytosol)
   Genes: NZ_CP043808_1_2898746_2900320

43. FACOAL150(ISO), EC 6.2.1.3
   ATP + CoA + fa3 → PPi + AMP + fa3coa  (cytosol)
   Genes: NZ_CP043808_1_2898746_2900320

44. FACOAL160(ISO), EC 6.2.1.3
   ATP + CoA + fa6 → PPi + AMP + fa6coa  (cytosol)
   Genes: NZ_CP043808_1_2898746_2900320

45. FACOAL170(anteiso), EC 6.2.1.3
   ATP + CoA + fa12 → PPi + AMP + fa12coa  (cytosol)
   Genes: NZ_CP043808_1_2898746_2900320

46. FACOAL170(ISO), EC 6.2.1.3
   ATP + CoA + fa11 → PPi + AMP + fa11coa  (cytosol)
   Genes: NZ_CP043808_1_2898746_2900320

47. acyl-coenzyme A ligase, EC 6.2.1.3
   ATP + CoA + Myristic acid → PPi + H+ + AMP + Myristoyl-CoA  (cytosol)
   Genes: NZ_CP043808_1_2898746_2900320

48. rxn07575, EC 1.3.1.38
   NADPH + (2E)-Octadecenoyl-CoA → NADP + strcoa  (cytosol)

49. fatty-acid-CoA ligase (decanoate transport via vectoral Co-A coupling), EC 6.2.1.3
   ATP [cytosol] + CoA [cytosol] + H+ [extracellular space] + Decanoate [extracellular space] → PPi [cytosol] + 2 H+ [cytosol] + AMP [cytosol] + Decanoyl-CoA [cytosol]
   Genes: NZ_CP043808_1_2898746_2900320

50. fatty-acid-CoA ligase (dodecanoate transport via vectoral Co-A coupling), EC 6.2.1.3
   ATP [cytosol] + CoA [cytosol] + H+ [extracellular space] + ddca [extracellular space] → PPi [cytosol] + 2 H+ [cytosol] + AMP [cytosol] + Lauroyl-CoA [cytosol]
   Genes: NZ_CP043808_1_2898746_2900320

51. fatty-acid-CoA ligase (tetradecanoate transport via vectoral Co-A coupling), EC 6.2.1.3
   ATP [cytosol] + CoA [cytosol] + H+ [extracellular space] + Myristic acid [extracellular space] → PPi [cytosol] + 2 H+ [cytosol] + AMP [cytosol] + Myristoyl-CoA [cytosol]
   Genes: NZ_CP043808_1_2898746_2900320

52. fatty-acid-CoA ligase (tetradecenoate transport via vectoral Co-A coupling), EC 6.2.1.3
   ATP [cytosol] + CoA [cytosol] + H+ [extracellular space] + tetradecenoate [extracellular space] → PPi [cytosol] + H+ [cytosol] + AMP [cytosol] + Tetradecenoyl-CoA [cytosol]
   Genes: NZ_CP043808_1_2898746_2900320

53. fatty-acid-CoA ligase (hexadecanoate transport via vectoral Co-A coupling), EC 6.2.1.3
   ATP [cytosol] + CoA [cytosol] + H+ [extracellular space] + Palmitate [extracellular space] → PPi [cytosol] + 2 H+ [cytosol] + AMP [cytosol] + Palmitoyl-CoA [cytosol]
   Genes: NZ_CP043808_1_2898746_2900320

54. fatty-acid-CoA ligase (hexadecenoate transport via vectoral Co-A coupling), EC 6.2.1.3
   ATP [cytosol] + CoA [cytosol] + H+ [extracellular space] + hexadecenoate [extracellular space] → PPi [cytosol] + H+ [cytosol] + AMP [cytosol] + Hexadecenoyl-CoA [cytosol]
   Genes: NZ_CP043808_1_2898746_2900320

55. fatty-acid-CoA ligase (octadecanoate transport via vectoral Co-A coupling), EC 6.2.1.3
   ATP [cytosol] + CoA [cytosol] + H+ [extracellular space] + ocdca [extracellular space] → PPi [cytosol] + 2 H+ [cytosol] + AMP [cytosol] + strcoa [cytosol]
   Genes: NZ_CP043808_1_2898746_2900320

56. fatty-acid-CoA ligase (octadecenoate transport via vectoral Co-A coupling), EC 6.2.1.3
   ATP [cytosol] + CoA [cytosol] + H+ [extracellular space] + octadecenoate [extracellular space] → PPi [cytosol] + H+ [cytosol] + AMP [cytosol] + Octadecenoyl-CoA [cytosol]
   Genes: NZ_CP043808_1_2898746_2900320

57. fatty-acid-CoA ligase (hexanoate transport via vectoral Co-A coupling), EC 6.2.1.3
   ATP [cytosol] + CoA [cytosol] + H+ [extracellular space] + Hexanoate [extracellular space] → PPi [cytosol] + 2 H+ [cytosol] + AMP [cytosol] + Hexanoyl-CoA [cytosol]
   Genes: NZ_CP043808_1_2898746_2900320

58. fatty-acid-CoA ligase (octanoate transport via vectoral Co-A coupling), EC 6.2.1.3
   ATP [cytosol] + CoA [cytosol] + H+ [extracellular space] + octanoate [extracellular space] → PPi [cytosol] + 2 H+ [cytosol] + AMP [cytosol] + Octanoyl-CoA [cytosol]
   Genes: NZ_CP043808_1_2898746_2900320

59. fatty-acid--CoA ligase (octadecynoate), EC 6.2.1.3
   ATP + CoA + octadecynoate → PPi + AMP + Octadecynoyl-CoA  (cytosol)
   Genes: NZ_CP043808_1_2898746_2900320

60. acyl-coenzyme A ligase, EC 6.2.1.3
   ATP + CoA + ocdca → PPi + H+ + AMP + strcoa  (cytosol)
   Genes: NZ_CP043808_1_2898746_2900320

61. acyl-coenzyme A ligase, EC 6.2.1.3
   ATP + CoA + ddca → PPi + H+ + AMP + Lauroyl-CoA  (cytosol)
   Genes: NZ_CP043808_1_2898746_2900320

62. fatty-acid--CoA ligase (decanoate), peroxisomal, EC 6.2.1.3
   ATP + CoA + Decanoate → PPi + H+ + AMP + Decanoyl-CoA  (cytosol)
   Genes: NZ_CP043808_1_2898746_2900320

63. 1-octanal dehydrogenase (NAD+), EC 1.2.1.3, 1.1.1.70
   H2O + NAD + octanal ⇌ 2 H+ + NADH + octanoate  (cytosol)
   Genes: NZ_CP043808_1_1169361_1170830 or NZ_CP043808_1_118565_117198 or NZ_CP043808_1_1243230_1244666

64. octanoyl-CoA ligase, EC 6.2.1.3
   ATP + CoA + octanoate → PPi + H+ + AMP + Octanoyl-CoA  (cytosol)
   Genes: NZ_CP043808_1_2898746_2900320

65. fatty aldehyde dehydrogenase, EC 1.2.1.3, 1.1.1.70
   H2O + NAD + 1-Octanal ⇌ 2 H+ + NADH + octanoate  (cytosol)
   Genes: NZ_CP043808_1_1169361_1170830 or NZ_CP043808_1_118565_117198 or NZ_CP043808_1_1243230_1244666

66. fatty-acid--CoA ligase (Iso-C16:1), EC 6.2.1.3
   ATP + CoA + Fatty acid (Iso-C16:1) ⇌ PPi + H+ + AMP + Iso-C16:1 CoA  (cytosol)
   Genes: NZ_CP043808_1_2898746_2900320

67. fatty-acid--CoA ligase (anteiso-C17:1), EC 6.2.1.3
   ATP + CoA + Fatty acid (Anteiso-C17:1) ⇌ PPi + H+ + AMP + Anteiso-C17:1 CoA  (cytosol)
   Genes: NZ_CP043808_1_2898746_2900320

68. fatty-acid--CoA ligase (Iso-C17:1), EC 6.2.1.3
   ATP + CoA + Fatty acid (Iso-C17:1) ⇌ PPi + H+ + AMP + Iso-C17:1 CoA  (cytosol)
   Genes: NZ_CP043808_1_2898746_2900320

69. fatty-acid--CoA ligase (Iso-C14:0), EC 6.2.1.3
   ATP + CoA + fa1 → PPi + AMP + Iso-C14:0 CoA  (cytosol)
   Genes: NZ_CP043808_1_2898746_2900320

70. fatty-acid--CoA ligase (anteiso-C15:0), EC 6.2.1.3
   ATP + CoA + fa4 → PPi + AMP + Anteiso-C15:0 CoA  (cytosol)
   Genes: NZ_CP043808_1_2898746_2900320

71. fatty-acid--CoA ligase (Iso-C15:0), EC 6.2.1.3
   ATP + CoA + fa3 → PPi + AMP + Iso-C15:0 CoA  (cytosol)
   Genes: NZ_CP043808_1_2898746_2900320

72. fatty-acid--CoA ligase (Iso-C16:0), EC 6.2.1.3
   ATP + CoA + fa6 → PPi + AMP + Iso-C16:0 CoA  (cytosol)
   Genes: NZ_CP043808_1_2898746_2900320

73. fatty-acid--CoA ligase (Iso-C17:0), EC 6.2.1.3
   ATP + CoA + fa11 → PPi + AMP + Iso-C17:0 CoA  (cytosol)
   Genes: NZ_CP043808_1_2898746_2900320

74. alcophosphamide:NAD+ oxidoreductase, EC 1.1.1.1
   H+ + NADH + Aldophosphamide ⇌ NAD + Alcophosphamide  (cytosol)

75. 2-phenyl-1,3-propanediol monocarbamate:NAD+ oxidoreductase, EC 1.1.1.1
   NAD + 2-Phenyl-1,3-propanediol monocarbamate ⇌ H+ + NADH + 3-Carbamoyl-2-phenylpropionaldehyde  (cytosol)

76. 4-hydroxy-5-phenyltetrahydro-1,3-oxazin-2-one:NAD+ oxidoreductase, EC 1.1.1.1
   NAD + 4-Hydroxy-5-phenyltetrahydro-1,3-oxazin-2-one ⇌ H+ + NADH + 5-Phenyl-1,3-oxazinane-2,4-dione  (cytosol)

77. acyl coa transferase (c18:1(c9)), EC 6.2.1.3
   ATP + CoA + Oleate → PPi + H+ + AMP + cis-octadec-9-enoyl-coa  (cytosol)
   Genes: NZ_CP043808_1_2898746_2900320

78. trans-3-Chloro-2-propene-1-ol:NAD+ oxidoreductase, EC 1.1.1.1
   NAD + trans-3-Chloro-2-propene-1-ol ⇌ H+ + NADH + 3-Chloroallyl aldehyde  (cytosol)

79. cis-3-Chloro-2-propene-1-ol:NAD+ oxidoreductase, EC 1.1.1.1
   NAD + cis-3-Chloro-2-propene-1-ol ⇌ H+ + NADH + cis-3-Chloroallyl aldehyde  (cytosol)

80. 3-Butyn-1-al:NAD+ oxidoreductase, EC 1.2.1.3, 1.1.1.70
   H2O + NAD + 3-Butyn-1-al ⇌ 2 H+ + NADH + 3-Butynoate  (cytosol)
   Genes: NZ_CP043808_1_1169361_1170830 or NZ_CP043808_1_118565_117198 or NZ_CP043808_1_1243230_1244666

Subsystem: phytol degradation